MALME_3M (SysBioChalmers/EnzymeConstrained_humanModels): Transport reactions (part 3 of 9)
Organism: Homo sapiens
1714 reactions and 361 genes.

reaction | equation | compartment | EC | gene rule | PMID
HMR_4868 | malate [cytosol] + sulfite [mitochondria] <-> malate [mitochondria] + sulfite [cytosol] | several | - | SLC25A10 | 14598172, 10585886, 4424886, 4441366, 5099217, 8329439
HMR_6522 | malate [cytosol] + thiosulfate [mitochondria] <-> malate [mitochondria] + thiosulfate [cytosol] | several | - | SLC25A10 | -
HMR_4865 | malate [cytosol] + Pi [mitochondria] -> malate [mitochondria] + Pi [cytosol] | several | - | SLC25A10 | 14598172, 10585886, 4424886, 4441366, 5099217, 8329439
HMR_6331 | oxalate [cytosol] + Pi [mitochondria] -> oxalate [mitochondria] + Pi [cytosol] | several | - | SLC25A10 | 14598172, 10585886, 4424886, 4441366, 5099217, 8329439
HMR_4862 | Pi [mitochondria] + succinate [cytosol] -> Pi [cytosol] + succinate [mitochondria] | several | - | SLC25A10 | 14598172, 10585886, 4424886, 4441366, 5099217, 8329439
HMR_5442 | ATP [cytosol] + GSH [cytosol] + H2O [cytosol] -> ADP [cytosol] + GSH [extracellular] + H+ [cytosol] + Pi [cytosol] | several | - | ABCC5 | -
HMR_4940 | GSH [cytosol] + Pi [mitochondria] -> GSH [mitochondria] + Pi [cytosol] | several | - | SLC25A10 | 15845418, 16600197, 9639574
HMR_4977 | acetoacetate [cytosol] + H+ [cytosol] -> acetoacetate [mitochondria] + H+ [mitochondria] | several | - | SLC16A1 | 12739169, 18305372
HMR_5016 | (R)-3-hydroxybutanoate [cytosol] + H+ [cytosol] -> (R)-3-hydroxybutanoate [mitochondria] + H+ [mitochondria] | several | - | SLC16A1 | 12739169, 18305372
HMR_8075 | 2-hydroxybutyrate [extracellular] + H+ [extracellular] -> 2-hydroxybutyrate [cytosol] + H+ [cytosol] | several | - | SLC16A3 or SLC16A1 | -
HMR_5432 | HCO3- [cytosol] + Na+ [cytosol] -> HCO3- [extracellular] + Na+ [extracellular] | several | - | SLC4A7 | -
HMR_5448 | HCO3- [cytosol] + 2 Na+ [cytosol] -> HCO3- [extracellular] + 2 Na+ [extracellular] | several | - | SLC4A4 | 14722772
HMR_6096 | HCO3- [cytosol] + thyroxine [extracellular] -> HCO3- [extracellular] + thyroxine [cytosol] | several | - | SLCO4A1 | -
HMR_6055 | thyroxine [cytosol] <-> thyroxine [extracellular] | several | - | SLCO4A1 or SLCO3A1 | 12883891, 12856180, 11023036, 1554704, 18021224, 4553030, 793184, 8725559, 8781017, 12739169
HMR_6098 | HCO3- [cytosol] + triiodothyronine [extracellular] -> HCO3- [extracellular] + triiodothyronine [cytosol] | several | - | SLCO4A1 | -
HMR_6101 | HCO3- [cytosol] + prostaglandin E2 [extracellular] -> HCO3- [extracellular] + prostaglandin E2 [cytosol] | several | - | SLCO4A1 or SLCO3A1 | -
HMR_8935 | ATP [cytosol] + H2O [cytosol] + prostaglandin E2 [cytosol] -> ADP [cytosol] + H+ [cytosol] + Pi [cytosol] + prostaglandin E2 [extracellular] | several | - | ABCC4 | -
HMR_6246 | prostaglandin E2 [extracellular] -> prostaglandin E2 [cytosol] | several | - | SLCO3A1 | 12883891, 12856180, 11023036, 1554704, 18021224, 4553030, 793184, 8725559, 8781017, 12739169
Transport of Prostaglandin E2, Endoplasmatic Reticulum | prostaglandin E2 [endoplasmic reticulum] <-> prostaglandin E2 [cytosol] | several | 6.2.1.2 | - | -
HMR_6129 | estrone 3-sulfate [extracellular] + HCO3- [cytosol] -> estrone 3-sulfate [cytosol] + HCO3- [extracellular] | several | - | SLCO4A1 or SLCO3A1 | -
HMR_6532 | 2 chloride [extracellular] + HCO3- [cytosol] -> 2 chloride [cytosol] + HCO3- [extracellular] | several | - | SLC4A8 or SLC26A6 | -
HMR_6534 | chloride [extracellular] + 2 HCO3- [cytosol] -> chloride [cytosol] + 2 HCO3- [extracellular] | several | - | SLC26A2 | -
HMR_7651 | estradiol-17beta 3-glucuronide [extracellular] + HCO3- [cytosol] -> estradiol-17beta 3-glucuronide [cytosol] + HCO3- [extracellular] | several | - | SLCO4A1 | -
HMR_7650 | ATP [cytosol] + estradiol-17beta 3-glucuronide [cytosol] + H2O [cytosol] -> ADP [cytosol] + estradiol-17beta 3-glucuronide [extracellular] + H+ [cytosol] + Pi [cytosol] | several | - | ABCC4 | -
HMR_7649 | estradiol-17beta 3-glucuronide [cytosol] <-> estradiol-17beta 3-glucuronide [endoplasmic reticulum] | several | - | SLCO4A1 | -
HMR_8076 | 2 HCO3- [cytosol] + Na+ [cytosol] -> 2 HCO3- [extracellular] + Na+ [extracellular] | several | - | SLC4A7 or SLC4A4 | -
HMR_8077 | 3 HCO3- [cytosol] + Na+ [cytosol] -> 3 HCO3- [extracellular] + Na+ [extracellular] | several | - | SLC4A7 or SLC4A4 | -
Resistance-Nodulation-Cell Division (Rnd) Tcdb:2.A.60.1.14 | glutathionyl-leukotriene C4 [cytosol] + HCO3- [cytosol] + Chenodeoxycholate [extracellular] -> glutathionyl-leukotriene C4 [extracellular] + HCO3- [extracellular] + Chenodeoxycholate [cytosol] | several | - | SLCO1A2 | 11076394, 11076396, 14579113
ATP-Binding Cassette (ABC) Tcdb:3.A.1.208.2 | ATP [cytosol] + H2O [cytosol] + Chenodeoxycholate [cytosol] -> ADP [cytosol] + H+ [cytosol] + Pi [cytosol] + Chenodeoxycholate [extracellular] | several | - | ABCC2 | 14716480, 15209530, 15297262
Facilitated Diffusion | Chenodeoxycholate [cytosol] <-> Chenodeoxycholate [endoplasmic reticulum] | several | - | - | 15975683
Formation of Sulfochenodeoxycholate | PAPS + Chenodeoxycholate -> H+ + PAP + sulfochenodeoxycholate | cytosol | - | SULT2A1 | 19131563, 16949895
Transport of Bile Acid, Sulfochenodeoxycholate, Active Transport | ATP [cytosol] + H2O [cytosol] + sulfochenodeoxycholate [cytosol] -> ADP [cytosol] + H+ [cytosol] + Pi [cytosol] + sulfochenodeoxycholate [extracellular] | several | - | ABCC2 or ABCG2 or ABCC4 | 19498215
HMR_6392 | ATP [cytosol] + H2O [cytosol] + sulfotaurolithocholate [cytosol] -> ADP [cytosol] + H+ [cytosol] + Pi [cytosol] + sulfotaurolithocholate [extracellular] | several | - | ABCC1 | 17404808
HMR_6526 | 2 chloride [extracellular] + Na+ [extracellular] + NH4+ [extracellular] -> 2 chloride [cytosol] + Na+ [cytosol] + NH4+ [cytosol] | several | - | SLC12A2 | -
HMR_6527 | chloride [extracellular] + NH4+ [extracellular] -> chloride [cytosol] + NH4+ [cytosol] | several | - | SLC12A7 or SLC12A4 or SLC12A6 | -
HMR_6533 | 2 chloride [extracellular] + hydroxide [cytosol] -> 2 chloride [cytosol] + hydroxide [extracellular] | several | - | SLC26A6 | -
HMR_7682 | 5-formyl-THF [cytosol] + hydroxide [extracellular] <-> 5-formyl-THF [extracellular] + hydroxide [cytosol] | several | - | SLC19A1 | 9602167
5-Formyltetrahydrofolate Transport via Anion Exchange | 5-formyl-THF [extracellular] + H2O [cytosol] <-> 5-formyl-THF [cytosol] + H2O [extracellular] | several | - | SLC19A1 | 11375437, 14770311
HMR_7683 | 5-methyl-THF [cytosol] + hydroxide [extracellular] <-> 5-methyl-THF [extracellular] + hydroxide [cytosol] | several | - | SLC19A1 | 9602167
5-Methyltetrahydrofolate Transport via Anion Exchange | 5-methyl-THF [extracellular] + H2O [cytosol] <-> 5-methyl-THF [cytosol] + H2O [extracellular] | several | - | SLC19A1 | 11375437, 14770311
HMR_7684 | folate [cytosol] + hydroxide [extracellular] <-> folate [extracellular] + hydroxide [cytosol] | several | - | SLC19A1 | 9602167
Folate Transport via Anion Antiport | folate [extracellular] + H2O [cytosol] <-> folate [cytosol] + H2O [extracellular] | several | 3.1.3.11 | SLC19A1 | 11375437, 14770311
HMR_5006 | folate [cytosol] -> folate [mitochondria] | several | - | - | 14739191, 14977409, 14998787, 16109384, 16171773, 16750224
Folate Transport by ABCa11 | ATP [cytosol] + folate [cytosol] + H2O [cytosol] -> ADP [cytosol] + folate [extracellular] + H+ [cytosol] + Pi [cytosol] | several | - | ABCB4 or ABCC2 or ABCC1 or ABCC5 or ABCG2 or ABCC4 | -
Transport of Folate | folate [extracellular] + H+ [extracellular] -> folate [cytosol] + H+ [cytosol] | several | - | SLC46A1 | 19762432
HMR_7685 | hydroxide [extracellular] + THF [cytosol] <-> hydroxide [cytosol] + THF [extracellular] | several | - | SLC19A1 | 9602167
HMR_7686 | hydroxide [cytosol] + thiamin-P [extracellular] <-> hydroxide [extracellular] + thiamin-P [cytosol] | several | - | SLC19A1 | 9602167
HMR_7687 | 3 hydroxide [extracellular] + thiamin-PPP [cytosol] -> 3 hydroxide [cytosol] + thiamin-PPP [extracellular] | several | - | SLC19A1 | 9602167
Hydroxyprogesterone Transport, Antiport | 20alpha-hydroxy-4-pregnen-3-one [extracellular] + hydroxide [cytosol] <-> 20alpha-hydroxy-4-pregnen-3-one [cytosol] + hydroxide [extracellular] | several | - | SLC19A1 | 17687501
Transport by Rfc into Extracellular Space | hydroxide [cytosol] + 5,10-methylene-THF [extracellular] <-> 5,10-methylene-THF [cytosol] + hydroxide [extracellular] | several | - | SLC19A1 | 12852262
Transport by ABCa11 into Extracellular Space | 5,10-methylene-THF [cytosol] + ATP [cytosol] + H2O [cytosol] -> ADP [cytosol] + H+ [cytosol] + Pi [cytosol] + 5,10-methylene-THF [extracellular] | several | - | ABCB4 or ABCC2 or ABCC1 or ABCC5 or ABCG2 or ABCC4 | 21568705
Transport by Pcet into Extracellular Space | H+ [extracellular] + 5,10-methylene-THF [extracellular] -> 5,10-methylene-THF [cytosol] + H+ [cytosol] | several | - | SLC46A1 | 24653705, 23609145
HMR_3950 | 5,10-methylene-THF [cytosol] <-> 5,10-methylene-THF [mitochondria] | several | - | - | -
Thiamine Monophosphate Transport in via Anion Antiport | H2O [cytosol] + thiamin-P [extracellular] <-> H2O [extracellular] + thiamin-P [cytosol] | several | - | SLC19A1 | 10542220, 14770311
Tetrahydrofolate Transport via Anion Antiport | H2O [cytosol] + THF [extracellular] <-> H2O [extracellular] + THF [cytosol] | several | - | SLC19A1 | 11375437, 14770311
HMR_9601 | beta-alanine [extracellular] + chloride [extracellular] + 2 Na+ [extracellular] -> beta-alanine [cytosol] + chloride [cytosol] + 2 Na+ [cytosol] | several | - | SLC6A6 | -
HMR 9602 | beta-alanine [extracellular] + 2 chloride [extracellular] + 3 Na+ [extracellular] -> beta-alanine [cytosol] + 2 chloride [cytosol] + 3 Na+ [cytosol] | several | - | SLC6A12 | -
HMR 9603 | betaine [extracellular] + 2 chloride [extracellular] + 3 Na+ [extracellular] -> betaine [cytosol] + 2 chloride [cytosol] + 3 Na+ [cytosol] | several | - | SLC6A12 | -
HMR 9604 | 4-aminobutyrate [extracellular] + 2 chloride [extracellular] + 3 Na+ [extracellular] -> 4-aminobutyrate [cytosol] + 2 chloride [cytosol] + 3 Na+ [cytosol] | several | - | SLC6A12 | -
Chloride Transport via Hydroxide Antiport (2:1) | 2 chloride [extracellular] + H2O [cytosol] -> 2 chloride [cytosol] + H2O [extracellular] | several | 2.7.3.2 | SLC26A6 | 12759755
HMR_4721 | Na+ [extracellular] + pantothenate [extracellular] -> Na+ [cytosol] + pantothenate [cytosol] | several | - | SLC5A6 | 10334869, 12603856, 17024033, 9516450
HMR_4847 | adenine [cytosol] <-> adenine [extracellular] | several | - | SLC29A2 | 12838422, 168203, 3728675, 8438778, 12006583, 14747464, 16595656, 17187757, 17279066, 6778226, 7479738, 7419607, 1260500
HMR_4848 | hypoxanthine [cytosol] <-> hypoxanthine [extracellular] | several | - | SLC29A2 | 12838422, 168203, 3728675, 8438778, 12006583, 14747464, 16595656, 17187757, 17279066, 6778226, 7479738, 7419607, 1260500
HMR_4858 | galactose [cytosol] <-> galactose [extracellular] | several | - | SLC2A3 or SLC2A1 or SLC2A8 or SLC2A10 | 11780753, 11882499, 12750891, 16669350, 1701966, 3399500
HMR_4882 | uracil [cytosol] <-> uracil [extracellular] | several | - | SLC29A2 | 12838422, 168203, 3728675, 8438778, 12006583, 14747464, 16595656, 17187757, 17279066, 6778226, 7479738, 7419607, 1260500
HMR_4885 | H2O [cytosol] <-> H2O [extracellular] | several | - | AQP3 or AQP1 | 3888072, 4684694
HMR_4896 | O2 [cytosol] <-> O2 [extracellular] | several | - | - | -
HMR_4911 | 3 Na+ [extracellular] + 2 Pi [extracellular] -> 3 Na+ [cytosol] + 2 Pi [cytosol] | several | - | SLC20A1 or SLC20A2 | -
HMR_4912 | 2 Na+ [extracellular] + Pi [extracellular] -> 2 Na+ [cytosol] + Pi [cytosol] | several | - | SLC20A1 or SLC20A2 | -
HMR_4919 | CO2 [cytosol] <-> CO2 [extracellular] | several | - | - | 3888072, 911815
HMR_4938 | 3 Na+ [extracellular] + succinate [extracellular] -> 3 Na+ [cytosol] + succinate [cytosol] | several | - | SLC13A3 | 12739168, 12915942
HMR_4947 | UTP [cytosol] <-> UTP [extracellular] | several | - | - | 179827, 9305892
HMR_4954 | choline [cytosol] <-> choline [extracellular] | several | - | SLC44A1 or SLC44A2 or SLC44A3 or SLC22A5 | 16636297, 18632827, 8707261
HMR_4980 | thymine [cytosol] <-> thymine [extracellular] | several | - | SLC29A2 | 12838422, 168203, 3728675, 8438778, 12006583, 14747464, 16595656, 17187757, 17279066, 6778226, 7479738, 7419607, 1260500
HMR_4985 | guanine [cytosol] <-> guanine [extracellular] | several | - | SLC29A2 | 12838422, 168203, 3728675, 8438778, 12006583, 14747464, 16595656, 17187757, 17279066, 6778226, 7479738, 7419607, 1260500
HMR_4993 | pyridoxine [cytosol] <-> pyridoxine [extracellular] | several | - | - | 14977409
HMR_4996 | glucosamine [extracellular] -> glucosamine [cytosol] | several | - | SLC2A1 | 12750891
HMR_5000 | ethanol [cytosol] <-> ethanol [extracellular] | several | - | - | -
HMR_5003 | cytidine [cytosol] <-> cytidine [extracellular] | several | - | SLC29A1 or SLC29A2 | 12838422, 12006583, 14747464, 16595656, 17187757, 17279066, 7479738
HMR_5008 | deoxyuridine [cytosol] <-> deoxyuridine [extracellular] | several | - | SLC29A1 or SLC29A2 | 12838422, 12006583, 14747464, 16595656, 17187757, 17279066, 7479738
HMR_5010 | pyridoxamine [cytosol] <-> pyridoxamine [extracellular] | several | - | - | 14977409
HMR_5021 | ascorbate [extracellular] + Na+ [extracellular] -> ascorbate [cytosol] + Na+ [cytosol] | several | - | SLC23A2 | 14977409
HMR_5032 | adenosine [cytosol] <-> adenosine [extracellular] | several | - | SLC29A1 or SLC29A2 | 12838422, 12006583, 14747464, 16595656, 17187757, 17279066, 7479738
HMR_4844 | adenosine [cytosol] + inosine [extracellular] <-> adenosine [extracellular] + inosine [cytosol] | several | 2.3.1.85 | FASN | 1550832, 8438778
HMR_5042 | inosine [cytosol] <-> inosine [extracellular] | several | - | SLC29A1 or SLC29A2 | 12838422, 12006583, 14747464, 16595656, 17187757, 17279066, 7479738
HMR_5034 | thymidine [cytosol] <-> thymidine [extracellular] | several | - | SLC29A1 or SLC29A2 | 12838422, 12006583, 14747464, 16595656, 17187757, 17279066, 7479738
HMR_5035 | uridine [cytosol] <-> uridine [extracellular] | several | - | SLC29A1 or SLC29A2 | 12838422, 12006583, 14747464, 16595656, 17187757, 17279066, 7479738
HMR_5237 | LDL remnant [extracellular] -> LDL remnant [lysosome] | several | - | - | -
HMR_5246 | chylomicron remnant [extracellular] -> chylomicron remnant [lysosome] | several | - | LDLR | -
HMR_5296 | methanol [cytosol] <-> methanol [extracellular] | several | - | - | -
HMR_5303 | ATP [cytosol] <-> ATP [extracellular] | several | - | - | 10913128, 11147574, 11557556, 12269403, 14613890, 15210701, 15958381, 17124168, 179827, 18697206, 3031070, 3244197, 9305892
HMR_5328 | aspartate [extracellular] + Na+ [extracellular] -> aspartate [cytosol] + Na+ [cytosol] | several | - | SLC1A3 or SLC25A20 | 10823827
HMR_3863 | 3-sulfinoalanine [cytosol] + aspartate [mitochondria] <-> 3-sulfinoalanine [mitochondria] + aspartate [cytosol] | several | - | SLC25A13 or SLC25A12 | -
HMR 3864 | 3-sulfinoalanine [mitochondria] + glutamate [cytosol] + H+ [inner mitochondria] -> 3-sulfinoalanine [cytosol] + glutamate [mitochondria] + H+ [mitochondria] | several | - | SLC25A13 or SLC25A12 | -
HMR_5413 | H+ [extracellular] + Pi [extracellular] -> H+ [cytosol] + Pi [cytosol] | several | - | SLC20A1 or SLC20A2 | -
HMR_5430 | H+ [cytosol] + Na+ [extracellular] -> H+ [extracellular] + Na+ [cytosol] | several | - | SLC9A3 or SLC9A1 or SLC9A5 | -
HMR_5443 | ATP [cytosol] + glutathionyl-leukotriene C4 [cytosol] + H2O [cytosol] -> ADP [cytosol] + glutathionyl-leukotriene C4 [extracellular] + H+ [cytosol] + Pi [cytosol] | several | - | ABCC5 | -
HMR_5444 | ATP [cytosol] + H2O [cytosol] + S-glutathionyl-2-4-dinitrobenzene [cytosol] -> ADP [cytosol] + H+ [cytosol] + Pi [cytosol] + S-glutathionyl-2-4-dinitrobenzene [extracellular] | several | - | ABCC5 | -
HMR_5445 | ATP [cytosol] + H2O [cytosol] + S-glutathionyl-ethacrynic acid [cytosol] -> ADP [cytosol] + H+ [cytosol] + Pi [cytosol] + S-glutathionyl-ethacrynic acid [extracellular] | several | - | ABCC5 | -
HMR_5446 | ATP [cytosol] + H2O [cytosol] + urate [cytosol] -> ADP [cytosol] + H+ [cytosol] + Pi [cytosol] + urate [extracellular] | several | - | ABCC4 | 16586096
HMR_5447 | aspartate [extracellular] + H+ [extracellular] + K+ [cytosol] + 3 Na+ [extracellular] -> aspartate [cytosol] + H+ [cytosol] + K+ [extracellular] + 3 Na+ [cytosol] | several | - | SLC1A3 | 14530974
HMR_5987 | Fe2+ [extracellular] + H+ [extracellular] -> Fe2+ [cytosol] + H+ [cytosol] | several | - | SLC11A2 | 14530970
HMR_5420 | Fe2+ [cytosol] -> Fe2+ [mitochondria] | several | - | SLC25A37 or SLC25A28 | -
HMR_5996 | citrate [extracellular] + 3 Na+ [extracellular] -> citrate [cytosol] + 3 Na+ [cytosol] | several | - | SLC7A6 or SLC13A3 | 12739168, 12915942
HMR_6059 | H+ [extracellular] + thiamin [extracellular] -> H+ [cytosol] + thiamin [cytosol] | several | - | SLC19A2 or SLC19A3 | 14770311
Thiamine Transport in via Proton Antiport | H+ [cytosol] + thiamin [extracellular] <-> H+ [extracellular] + thiamin [cytosol] | several | - | SLC19A2 or SLC19A3 | -
HMR_6241 | noradrenaline [cytosol] <-> noradrenaline [extracellular] | several | - | SLC29A4 | 12883891
HMR_6243 | serotonin [cytosol] <-> serotonin [extracellular] | several | - | SLC29A4 | 12883891
HMR_6249 | dehydroepiandrosterone sulfate [extracellular] -> dehydroepiandrosterone sulfate [cytosol] | several | - | SLCO2B1 | 12883891, 12856180, 11023036, 1554704, 18021224, 4553030, 793184, 8725559, 8781017, 12739169
HMR_7951 | dehydroepiandrosterone sulfate [cytosol] <-> dehydroepiandrosterone sulfate [endoplasmic reticulum] | several | - | - | -
HMR_6257 | reverse triiodthyronine [cytosol] <-> reverse triiodthyronine [extracellular] | several | - | SLCO4A1 | 12883891, 12856180, 11023036, 1554704, 18021224, 4553030, 793184, 8725559, 8781017, 12739169
HMR_6275 | ascorbate [extracellular] + 2 Na+ [extracellular] -> ascorbate [cytosol] + 2 Na+ [cytosol] | several | - | SLC23A2 | 12845532
HMR_6366 | deoxyguanosine [cytosol] <-> deoxyguanosine [extracellular] | several | - | SLC29A1 or SLC29A2 | 12838422, 12006583, 14747464, 16595656, 17187757, 17279066, 7479738
HMR_6367 | deoxyadenosine [cytosol] <-> deoxyadenosine [extracellular] | several | - | SLC29A1 or SLC29A2 | 12838422, 12006583, 14747464, 16595656, 17187757, 17279066, 7479738
HMR_6368 | deoxycytidine [cytosol] <-> deoxycytidine [extracellular] | several | - | SLC29A1 or SLC29A2 | 12838422, 12006583, 14747464, 16595656, 17187757, 17279066, 7479738
HMR_6369 | deoxyinosine [cytosol] -> deoxyinosine [extracellular] | several | - | SLC29A1 or SLC29A2 | 12838422, 12006583, 14747464, 16595656, 17187757, 17279066, 7479738
HMR_6406 | ATP [cytosol] + H2O [cytosol] + lipoic acid [extracellular] + 2 Na+ [extracellular] -> ADP [cytosol] + H+ [cytosol] + lipoic acid [cytosol] + 2 Na+ [cytosol] + Pi [cytosol] | several | - | SLC5A6 | 16415531
HMR_6424 | alpha-tocotrienol [cytosol] <-> alpha-tocotrienol [extracellular] | several | - | - | -
HMR_6439 | gamma-tocotrienol [extracellular] -> gamma-tocotrienol [cytosol] | several | - | - | -
HMR_6462 | gamma-tocopherol [cytosol] <-> gamma-tocopherol [extracellular] | several | - | - | -
HMR_6474 | alpha-tocopherol [cytosol] <-> alpha-tocopherol [extracellular] | several | - | NPC1L1 and SCARB1 | -
HMR_6512 | FAD [cytosol] <-> FAD [extracellular] | several | - | MTREX or PHPT1 or MTMR1 or PLPP1 or TRNT1 or MTMR2 or SGPP1 or MTMR6 or PLPP2 or PLPP3 | 14977409, 17466261
HMR_6516 | hydrogen-cyanide [cytosol] <-> hydrogen-cyanide [extracellular] | several | - | - | -
HMR_6732 | dopamine [cytosol] <-> dopamine [extracellular] | several | - | SLC29A4 | 12883891
HMR_7109 | benzo[a]pyrene [extracellular] -> benzo[a]pyrene [cytosol] | several | - | - | -
HMR_7111 | naphthalene [extracellular] -> naphthalene [cytosol] | several | - | - | -
HMR_7113 | aflatoxin B1 [extracellular] -> aflatoxin B1 [cytosol] | several | - | - | -
HMR_7115 | trichloroethene [extracellular] -> trichloroethene [cytosol] | several | - | - | -
HMR_7117 | bromobenzene [extracellular] -> bromobenzene [cytosol] | several | - | - | -
HMR_7119 | 7,12-dimethylbenz[a]anthracene [extracellular] -> 7,12-dimethylbenz[a]anthracene [cytosol] | several | - | - | -
HMR_7121 | 4-(n-nitrosomethylamino)-1-(3-pyridyl)-1-butanone [extracellular] -> 4-(n-nitrosomethylamino)-1-(3-pyridyl)-1-butanone [cytosol] | several | - | - | -
HMR_7123 | 1-nitronaphthalene [extracellular] -> 1-nitronaphthalene [cytosol] | several | - | - | -
HMR_7125 | 1,1-dichloroethylene [extracellular] -> 1,1-dichloroethylene [cytosol] | several | - | - | -
HMR_7127 | 1,2-dibromoethane [extracellular] -> 1,2-dibromoethane [cytosol] | several | - | - | -
HMR_7499 | chondroitin sulfate A (GalNAc4S-GlcA) proteoglycan [Golgi apparatus] -> chondroitin sulfate A (GalNAc4S-GlcA) proteoglycan [extracellular] | several | - | SLC29A2 | -
HMR_7500 | chondroitin sulfate A (GalNAc4S-GlcA) proteoglycan [extracellular] -> chondroitin sulfate A (GalNAc4S-GlcA) proteoglycan [lysosome] | several | - | - | -
HMR_7568 | UDP-glucuronate [cytosol] + UDP-N-acetylglucosamine [cytosol] -> 2 H+ [cytosol] + hyaluronan biosynthesis, precursor 1 [extracellular] + 2 UDP [cytosol] | several | 2.4.1.212 | HAS2 | -
HMR_7569 | hyaluronan biosynthesis, precursor 1 [extracellular] + UDP-glucuronate [cytosol] + UDP-N-acetylglucosamine [cytosol] -> 2 H+ [cytosol] + hyaluronate [extracellular] + 2 UDP [cytosol] | several | 2.4.1.212 | HAS2 | -
HMR_7570 | hyaluronate [extracellular] -> hyaluronate [lysosome] | several | - | - | -
HMR_7639 | D-aspartate [extracellular] + H+ [extracellular] + K+ [cytosol] + 3 Na+ [extracellular] -> D-aspartate [cytosol] + H+ [cytosol] + K+ [extracellular] + 3 Na+ [cytosol] | several | - | SLC1A3 | -
HMR_7640 | D-aspartate [cytosol] <-> D-aspartate [peroxisome] | several | - | - | -
HMR_7645 | D-alanine [extracellular] + H+ [extracellular] -> D-alanine [cytosol] + H+ [cytosol] | several | - | SLC36A1 | -
HMR_7646 | D-alanine [cytosol] -> D-alanine [peroxisome] | several | - | SLC36A1 | -
HMR_7666 | biotin [extracellular] + H+ [extracellular] -> biotin [cytosol] + H+ [cytosol] | several | - | SLC16A1 | -
HMR_7667 | ATP [cytosol] + biotin [extracellular] + H2O [cytosol] + 2 Na+ [extracellular] -> ADP [cytosol] + biotin [cytosol] + H+ [cytosol] + 2 Na+ [cytosol] + Pi [cytosol] | several | - | SLC5A6 | -
HMR_7690 | PNP [cytosol] <-> PNP [extracellular] | several | - | - | -
HMR_7691 | ATP [cytosol] + cAMP [cytosol] + H2O [cytosol] -> ADP [cytosol] + cAMP [extracellular] + H+ [cytosol] + Pi [cytosol] | several | - | ABCC5 or ABCC4 | -
HMR_7692 | ATP [cytosol] + cGMP [cytosol] + H2O [cytosol] -> ADP [cytosol] + cGMP [extracellular] + H+ [cytosol] + Pi [cytosol] | several | - | ABCC5 or ABCC4 | -
HMR_7735 | heme [cytosol] <-> heme [extracellular] | several | - | SLC46A1 | 17129779
HMR_7896 | ethanolamine [cytosol] <-> ethanolamine [extracellular] | several | - | - | -
HMR 7898 | ITP [cytosol] <-> ITP [extracellular] | several | - | - | -
HMR 7900 | dITP [cytosol] <-> dITP [extracellular] | several | - | - | -
HMR_7904 | Na+ [extracellular] + selenate [extracellular] -> Na+ [cytosol] + selenate [cytosol] | several | - | SLC13A1 | -
HMR_7967 | androsterone-glucuronide [cytosol] + ATP [cytosol] + H2O [cytosol] -> ADP [cytosol] + androsterone-glucuronide [extracellular] + H+ [cytosol] + Pi [cytosol] | several | - | ABCC1 | -
HMR_7986 | 16-glucuronide-estriol [cytosol] + ATP [cytosol] + H2O [cytosol] -> 16-glucuronide-estriol [extracellular] + ADP [cytosol] + H+ [cytosol] + Pi [cytosol] | several | - | ABCC1 | -
HMR_7990 | 5alpha-dihydrotestosterone-glucuronide [cytosol] + ATP [cytosol] + H2O [cytosol] -> 5alpha-dihydrotestosterone-glucuronide [extracellular] + ADP [cytosol] + H+ [cytosol] + Pi [cytosol] | several | - | ABCC1 | -
HMR_7994 | vitamin D2 [cytosol] <-> vitamin D2 [extracellular] | several | - | - | -
HMR_8214 | digalactosylceramidesulfate [cytosol] <-> digalactosylceramidesulfate [extracellular] | several | - | - | -
HMR_8225 | acetyl-CoA [cytosol] <-> acetyl-CoA [Golgi apparatus] | several | - | SLC33A1 | -
HMR_8340 | L-arabinose [cytosol] <-> L-arabinose [extracellular] | several | - | - | -
HMR_8354 | 4-aminobutyrate [extracellular] + H+ [extracellular] -> 4-aminobutyrate [cytosol] + H+ [cytosol] | several | - | SLC36A1 | -
HMR 8374 | chitin-component [cytosol] <-> chitin-component [extracellular] | several | - | - | -
HMR 8567 | maltodecaose [cytosol] <-> maltodecaose [extracellular] | several | - | - | -
HMR_8586 | maltose [cytosol] <-> maltose [extracellular] | several | - | SLC2A3 | -
HMR_8612 | aquacob(III)alamin [extracellular] -> aquacob(III)alamin [cytosol] | several | - | - | -
HMR_8633 | ATP [cytosol] + bilirubin-monoglucuronoside [cytosol] + H2O [cytosol] -> ADP [cytosol] + bilirubin-monoglucuronoside [extracellular] + H+ [cytosol] + Pi [cytosol] | several | - | ABCC1 | -
HMR_8636 | cytosine [cytosol] <-> cytosine [extracellular] | several | - | SLC29A2 | -
HMR_8760 | D-tagatose [extracellular] -> D-tagatose [cytosol] | several | - | - | -
HMR_8846 | dehydroascorbic acid [cytosol] <-> dehydroascorbic acid [extracellular] | several | - | SLC2A3 or SLC2A1 | -
HMR_8850 | ATP [cytosol] + H2O [cytosol] + testosterone glucuronide [cytosol] -> ADP [cytosol] + H+ [cytosol] + Pi [cytosol] + testosterone glucuronide [extracellular] | several | - | ABCC1 | -
HMR_8865 | 16-hydroxyhexadecanoic acid [cytosol] <-> 16-hydroxyhexadecanoic acid [extracellular] | several | - | - | -
HMR_8867 | D-xylose [cytosol] <-> D-xylose [extracellular] | several | - | SLC2A3 | -
HMR_8889 | betaine [extracellular] + 2 Na+ [extracellular] -> betaine [cytosol] + 2 Na+ [cytosol] | several | - | SLC6A12 | -
HMR_8925 | Na+ [extracellular] + NH3 [cytosol] -> Na+ [cytosol] + NH3 [extracellular] | several | - | SLC9A3 or SLC9A1 | -
HMR_8930 | ATP [cytosol] + H2O [cytosol] + 2 Na+ [extracellular] + pantothenate [extracellular] -> ADP [cytosol] + H+ [cytosol] + 2 Na+ [cytosol] + pantothenate [cytosol] + Pi [cytosol] | several | - | SLC5A6 | -
HMR_9173 | XTP [cytosol] <-> XTP [extracellular] | several | - | - | -
HMR_9183 | ADP-glucose [cytosol] <-> ADP-glucose [extracellular] | several | - | - | -
HMR 9184 | ADP-mannose [cytosol] <-> ADP-mannose [extracellular] | several | - | - | -
HMR 9188 | hyodeoxycholate [cytosol] <-> hyodeoxycholate [extracellular] | several | - | - | -
HMR_9192 | adrenaline [cytosol] <-> adrenaline [extracellular] | several | - | SLC29A4 | -
HMR_9607 | 2 Na+ [extracellular] + pantothenate [extracellular] -> 2 Na+ [cytosol] + pantothenate [cytosol] | several | - | SLC5A6 | -
HMR 9608 | lipoic acid [extracellular] + 2 Na+ [extracellular] -> lipoic acid [cytosol] + 2 Na+ [cytosol] | several | - | SLC5A6 | -
HMR 9609 | biotin [extracellular] + 2 Na+ [extracellular] -> biotin [cytosol] + 2 Na+ [cytosol] | several | - | SLC5A6 | -
HMR_9650 | coproporphyrin III [cytosol] <-> coproporphyrin III [extracellular] | several | - | - | -
HMR_4312 | D-glucitol [cytosol] <-> D-glucitol [extracellular] | several | - | ARCN1 or COPE or COPA or COPB1 or COPG2 or COPG1 or COPB2 | -
HMR 9019 | CDP [cytosol] -> CDP [mitochondria] | several | - | - | -
HMR_0169 | hexanoyl-CoA [cytosol] <-> hexanoyl-CoA [mitochondria] | several | - | DBI | -
HMR_0578 | acyl-CoA pool [cytosol] -> acyl-CoA pool [mitochondria] | several | - | - | 1550861
HMR 0962 | 5(S)-HPETE [cytosol] <-> 5(S)-HPETE [mitochondria] | several | - | - | -
HMR_1145 | 5-oxo-6-trans-LTB4 [cytosol] <-> 5-oxo-6-trans-LTB4 [mitochondria] | several | - | - | -
HMR 1243 | 20-COOH-10,11-dihydro-LTB4 [cytosol] <-> 20-COOH-10,11-dihydro-LTB4 [mitochondria] | several | - | - | -
HMR_1602 | 5beta-cholestan-3alpha,7alpha,12alpha-triol [cytosol] <-> 5beta-cholestan-3alpha,7alpha,12alpha-triol [mitochondria] | several | - | - | 12543708
HMR_1925 | cholesterol-STAR [cytosol] <-> cholesterol-STAR [mitochondria] | several | - | - | -
HMR_1936 | pregnenolone [cytosol] <-> pregnenolone [mitochondria] | several | - | - | -
HMR_2116 | vitamin D3 [cytosol] + H+ [inner mitochondria] -> H+ [mitochondria] + vitamin D3 [mitochondria] | several | - | FOSL1 | -
HMR_3762 | 2-methyl-3-oxopropanoate [cytosol] <-> 2-methyl-3-oxopropanoate [mitochondria] | several | - | - | -
HMR_3818 | L-glutamate 5-semialdehyde [cytosol] <-> L-glutamate 5-semialdehyde [mitochondria] | several | - | - | -
HMR_3971 | fumarate [cytosol] + Pi [mitochondria] -> fumarate [mitochondria] + Pi [cytosol] | several | - | SLC25A10 | -
HMR 4266 | nicotinamide D-ribonucleotide [cytosol] <-> nicotinamide D-ribonucleotide [mitochondria] | several | - | - | -
HMR_4720 | pantetheine [cytosol] <-> pantetheine [mitochondria] | several | - | - | -
HMR_4729 | N-pantothenoylcysteine [cytosol] <-> N-pantothenoylcysteine [mitochondria] | several | - | - | -
HMR_4743 | 5-aminolevulinate [cytosol] <-> 5-aminolevulinate [mitochondria] | several | - | - | -
HMR_4754 | protoporphyrinogen IX [cytosol] -> protoporphyrinogen IX [mitochondria] | several | - | ABCB6 | -
HMR 4756 | protoporphyrin [cytosol] <-> protoporphyrin [mitochondria] | several | - | ABCB6 | -
HMR_4760 | heme [cytosol] <-> heme [mitochondria] | several | - | ABCB6 | 17785948
HMR_4843 | GDP [cytosol] + GTP [mitochondria] <-> GDP [mitochondria] + GTP [cytosol] | several | - | ALDH1A3 | 11078702
HMR_4870 | malonate [cytosol] + Pi [mitochondria] -> malonate [mitochondria] + Pi [cytosol] | several | - | SLC25A10 | 14598172, 10585886, 4424886, 4441366, 5099217, 8329439
HMR_4914 | CoA [cytosol] <-> CoA [mitochondria] | several | - | SLC25A16 | 14598172
HMR_4979 | thymine [cytosol] -> thymine [mitochondria] | several | - | - | 12838422, 168203, 3728675, 8438778, 12006583, 14747464, 16595656, 17187757, 17279066, 6778226, 7479738, 7419607, 1260500
HMR_4997 | deoxyguanosine [cytosol] -> deoxyguanosine [mitochondria] | several | - | SLC29A1 or SLC29A2 | 12006583, 16595656, 17187757, 3566277
HMR_5022 | NH4+ [cytosol] <-> NH4+ [mitochondria] | several | - | RHCG | -
HMR_5031 | adenosine [cytosol] <-> adenosine [mitochondria] | several | - | SLC29A1 | 12838422, 12006583, 14747464, 16595656, 17187757, 17279066, 7479738
HMR_5033 | thymidine [cytosol] <-> thymidine [mitochondria] | several | - | SLC29A1 | 12838422, 12006583, 14747464, 16595656, 17187757, 17279066, 7479738
HMR_5036 | guanosine [mitochondria] -> guanosine [cytosol] | several | - | SLC29A1 | 12838422, 12006583, 14747464, 16595656, 17187757, 17279066, 7479738
HMR_5037 | guanosine [cytosol] <-> guanosine [extracellular] | several | - | SLC29A1 or SLC29A2 | 12838422, 12006583, 14747464, 16595656, 17187757, 17279066, 7479738
HMR_7729 | guanosine [cytosol] <-> guanosine [lysosome] | several | - | SLC29A3 | -
HMR_5043 | Pi [cytosol] + H+ [inner mitochondria] -> H+ [mitochondria] + Pi [mitochondria] | several | - | SLC25A3 | 14598172, 18406340, 2670944, 8132483
HMR_5222 | mitoApo-[ACP] [cytosol] -> mitoApo-[ACP] [mitochondria] | several | - | - | -
HMR_5225 | STAR [mitochondria] -> STAR [cytosol] | several | - | - | -
HMR_6328 | ADP [cytosol] + ATP [mitochondria] <-> ADP [mitochondria] + ATP [cytosol] | several | - | SLC25A5 or SLC25A4 or ENSG00000169100 | 1459, 18406340, 8132483, 14598172
HMR_6338 | ATP [mitochondria] + dATP [cytosol] -> ATP [cytosol] + dATP [mitochondria] | several | - | SLC25A19 | 14598172
HMR_6339 | ATP [mitochondria] + dGTP [cytosol] -> ATP [cytosol] + dGTP [mitochondria] | several | - | SLC25A19 | 14598172
HMR_6340 | ATP [mitochondria] + dUTP [cytosol] -> ATP [cytosol] + dUTP [mitochondria] | several | - | SLC25A19 | 14598172
HMR_6341 | ADP [mitochondria] + dATP [cytosol] -> ADP [cytosol] + dATP [mitochondria] | several | - | SLC25A19 | 14598172
HMR_6342 | ADP [mitochondria] + dGTP [cytosol] -> ADP [cytosol] + dGTP [mitochondria] | several | - | SLC25A19 | 14598172
HMR_6343 | ADP [mitochondria] + dUTP [cytosol] -> ADP [cytosol] + dUTP [mitochondria] | several | - | SLC25A19 | 14598172
HMR_6389 | Pi [mitochondria] + sn-glycerol-3-phosphate [cytosol] -> Pi [cytosol] + sn-glycerol-3-phosphate [mitochondria] | several | - | SLC37A1 | 12811562
HMR_6431 | 13-carboxy-alpha-tocotrienol [cytosol] -> 13-carboxy-alpha-tocotrienol [mitochondria] | several | - | - | -
HMR_6438 | 3-carboxy-alpha-chromanol [cytosol] <-> 3-carboxy-alpha-chromanol [mitochondria] | several | - | - | -
HMR_6446 | 13-carboxy-gamma-tocotrienol [cytosol] -> 13-carboxy-gamma-tocotrienol [mitochondria] | several | - | - | -
HMR_6454 | gamma-carboxyethyl-hydroxychroman [mitochondria] -> gamma-carboxyethyl-hydroxychroman [cytosol] | several | - | - | -
HMR_6469 | 13-carboxy-gamma-tocopherol [cytosol] -> 13-carboxy-gamma-tocopherol [mitochondria] | several | - | - | -
HMR_6481 | 13-carboxy-alpha-tocopherol [cytosol] -> 13-carboxy-alpha-tocopherol [mitochondria] | several | - | - | -
HMR_6902 | all-trans-decaprenyl-diphosphate [cytosol] <-> all-trans-decaprenyl-diphosphate [mitochondria] | several | - | - | -
HMR_7638 | H+ [cytosol] -> H+ [mitochondria] | several | - | SLC25A14 or SLC25A27 or UCP2 | -
HMR_7719 | uridine [cytosol] <-> uridine [mitochondria] | several | - | SLC29A1 | -
HMR_7723 | cytidine [cytosol] <-> cytidine [mitochondria] | several | - | SLC29A1 | -
HMR 7757 | succinyl-CoA [cytosol] + H+ [inner mitochondria] -> H+ [mitochondria] + succinyl-CoA [mitochondria] | several | - | DBI | -
HMR 7758 | choloyl-CoA [cytosol] + H+ [inner mitochondria] -> choloyl-CoA [mitochondria] + H+ [mitochondria] | several | - | DBI | -
HMR_7769 | SAH [cytosol] + SAM [mitochondria] <-> SAH [mitochondria] + SAM [cytosol] | several | - | SLC25A26 | 14674884
HMR_7833 | ATP [mitochondria] + dTTP [cytosol] -> ATP [cytosol] + dTTP [mitochondria] | several | - | SLC25A19 | -
HMR_7834 | ADP [mitochondria] + dTTP [cytosol] -> ADP [cytosol] + dTTP [mitochondria] | several | - | SLC25A19 | -
HMR_7845 | ADP [mitochondria] + dCTP [cytosol] -> ADP [cytosol] + dCTP [mitochondria] | several | - | SLC25A19 | -
HMR_7846 | ATP [mitochondria] + dCTP [cytosol] -> ATP [cytosol] + dCTP [mitochondria] | several | - | SLC25A19 | -
HMR_7995 | vitamin D2 [cytosol] <-> vitamin D2 [mitochondria] | several | - | - | -
HMR_8000 | (24R)-24,25-dihydroxycalciol [mitochondria] -> (24R)-24,25-dihydroxycalciol [cytosol] | several | - | - | -
HMR_8089 | L-3-amino-isobutanoate [mitochondria] -> L-3-amino-isobutanoate [cytosol] | several | - | ABAT | -
HMR_8356 | acetaldehyde [cytosol] <-> acetaldehyde [mitochondria] | several | - | - | -
HMR_8475 | deoxycytidine [cytosol] <-> deoxycytidine [mitochondria] | several | - | SLC29A1 or SLC29A2 | 12838422, 12006583, 14747464, 16595656, 17187757, 17279066, 7479738
HMR 8505 | lactaldehyde [cytosol] <-> lactaldehyde [mitochondria] | several | - | - | -
HMR 8510 | (R)-S-lactoylglutathione [cytosol] <-> (R)-S-lactoylglutathione [mitochondria] | several | - | - | -